NAD Metabolism in an organism or community that the file does not name
Subsystem of ML_bin_33_pep (JianfengLiu1/Biohydrogen_GEMs_iMeta), a genome-scale metabolic model of an organism or community that the file does not name. It holds 4 reactions and 3 genes.
The model file names no subsystems; reactions are grouped by the subsystem or pathway that their identifiers have in BiGG, VMH, KEGG or MetaCyc, so a group may be only a fragment of its pathway.

1. Deamino-NAD+ nucleotidohydrolase, EC 3.6.1.22, 3.6.1.9
   Deamino-NAD+ + H2O => AMP + 2 H+ + Nicotinate D-ribonucleotide  (cytosol)
   Genes: ML_bin_33_GM001432

2. Nicotinate-mononucleotide adenylyltransferase, EC 6.3.5.1
   ATP + Deamino-NAD+ + L-Glutamine + H2O => AMP + L-Glutamate + H+ + NAD+ + Diphosphate  (cytosol)
   Genes: ML_bin_33_GM000134

3. Purine nucleoside phosphorylase, EC 2.4.2.1
   Phosphate + N Ribosylnicotinamide <=> H+ + Nicotinamide + Alpha-D-Ribose 1-phosphate  (cytosol)
   Genes: ML_bin_33_GM000248

4. Nucleotide phosphatase, EC 2.4.2.1
   H+ + Nicotinate + Alpha-D-Ribose 1-phosphate => Nicotinate D-ribonucleoside + Phosphate  (cytosol)
   Genes: ML_bin_33_GM000248